Zeatin biosynthesis in Cardinium endosymbiont cEper1 of Encarsia pergandiella
Subsystem of Path2Models BMID000000142493, a genome-scale metabolic model of Cardinium endosymbiont cEper1 of Encarsia pergandiella. It holds 1 reaction and 1 gene.
The model assigns no subsystems; reactions are grouped by the KEGG pathway of their KEGG reaction, so a group may be only a fragment of its pathway. Arrows are two-way because the pipeline did not curate directions.

1. delta2-isopentenyl-diphosphate:tRNA isopentenyltransferase, EC 2.5.1.75, 2.5.1.8
   Dimethylallyl diphosphate + polynucleotide ⇌ diphosphate(3-) + tRNA containing 6-isopentenyladenosine  (intracellular)
   Genes: CAHE_0743